Bordetella_SEED_model (YongNie-PKU/GSMM-models): Glutathione metabolism
Organism: an organism or community that the file does not name
8 reactions and 27 genes.
The model file names no subsystems; reactions are grouped by the subsystem or pathway that their identifiers have in BiGG, VMH, KEGG or MetaCyc, so a group may be only a fragment of its pathway.

1. gamma-L-Glutamyl-L-cysteinyl-glycine:spermidine amidase, EC 3.5.1.-, 3.5.1.78
   H2O + Glutathionylspermidine <-> GSH + Spermidine  (cytosol_0)
   Genes: ASC66907.1 or ASC67652.1 or ASC63682.1

2. Glutathione:hydrogen-peroxide oxidoreductase, EC 1.11.1.9
   H2O2 + 2 GSH -> 2 H2O + Oxidized glutathione  (cytosol_0)
   Genes: ASC68025.1 or ASC68025.1

3. glutathione:NADP+ oxidoreductase, EC 1.6.4.2, 1.8.1.7
   NADP + 2 GSH <-> NADPH + H+ + Oxidized glutathione  (cytosol_0)
   Genes: ASC68445.1

4. Thiosulfate:thiol sulfurtransferase, EC 2.8.1.3
   2 GSH + H2S2O3 <-> H+ + Sulfite + Oxidized glutathione + H2S  (cytosol_0)
   Genes: ASC66859.1 or ASC65732.1 or ASC65088.1 or ASC67935.1 or ASC68365.1

5. glutathione gamma glutamylaminopeptidase, EC 2.3.2.2, 3.4.19.13
   H2O + GSH <-> L-Glutamate + Cys-Gly  (cytosol_0)
   Genes: ASC63390.1 or ASC66063.1 or ASC68197.1 or ASC66210.1 or ASC66471.1 or ASC65470.1 or ASC63837.1 or ASC68967.1 or ASC63975.1

6. L-Glutamate:L-cysteine gamma-ligase (ADP-forming), EC 6.3.2.2
   ATP + L-Glutamate + L-Cysteine -> ADP + Phosphate + H+ + gamma-Glutamylcysteine  (cytosol_0)
   Genes: ASC64269.1

7. gamma-L-Glutamyl-L-cysteine:glycine ligase (ADP-forming), EC 6.3.2.3
   ATP + Glycine + gamma-Glutamylcysteine -> ADP + Phosphate + GSH + H+  (cytosol_0)
   Genes: ASC68547.1

8. L cysteinylglycine dipeptidase, EC 3.4.11.1, 3.4.11.2, 3.4.11.23
   H2O + Cys-Gly <-> Glycine + L-Cysteine  (cytosol_0)
   Genes: (ASC68087.1 or ASC67344.1) or ASC63282.1 or ASC64594.1 or ASC63002.1 or ASC63261.1 or ASC63261.1